One subsystem of lane121s003980_megahit (franciscozorrilla/soil_auxo), a genome-scale metabolic model of an organism or community that the file does not name: 14 reactions and 8 genes.
The model file names no subsystems; reactions are grouped by the subsystem or pathway that their identifiers have in BiGG, VMH, KEGG or MetaCyc, so a group may be only a fragment of its pathway.

1. 3  nucleotidase  3  AMP, EC 3.1.3.6
   3 AMP + H2O <=> Adenosine + Phosphate  (cytosol)
   Genes: k141_137_flag_0_multi_243_9786_len_578528_476

2. 3  nucleotidase  3  UMP, EC 3.1.3.6
   3 UMP + H2O <=> Phosphate + Uridine  (cytosol)
   Genes: k141_137_flag_0_multi_243_9786_len_578528_476

3. 3  nucleotidase  3  cMP, EC 3.1.3.6
   3 CMP + H2O <=> Cytidine + Phosphate  (cytosol)
   Genes: k141_137_flag_0_multi_243_9786_len_578528_476

4. 3  nucleotidase  guanosine 3  phosphate, EC 3.1.3.6
   Guanosine 3 phosphate + H2O <=> Guanosine + Phosphate  (cytosol)
   Genes: k141_137_flag_0_multi_243_9786_len_578528_476

5. Deoxycytidine kinase, EC 2.7.1.145, 2.7.1.213, 2.7.1.74
   ATP + Deoxycytidine => ADP + DCMP + H+  (cytosol)
   Genes: k141_76_flag_0_multi_290_5316_len_14999_9

6. Deoxyinosine kinase
   ATP + Deoxyinosine => ADP + DIMP C10H12N4O7P + H+  (cytosol)
   Genes: k141_76_flag_0_multi_290_5316_len_14999_8

7. NAD kinase  GTP, EC 2.7.1.23
   GTP + NAD+ => GDP + H+ + NADP+  (cytosol)
   Genes: k141_116_flag_1_multi_238_9835_len_263443_66

8. NAD kinase  dATP, EC 2.7.1.23
   DATP + NAD+ => DADP + H+ + NADP+  (cytosol)
   Genes: k141_116_flag_1_multi_238_9835_len_263443_66

9. NAD kinase  dGTP, EC 2.7.1.23
   DGTP + NAD+ => DGDP + H+ + NADP+  (cytosol)
   Genes: k141_116_flag_1_multi_238_9835_len_263443_66

10. NAD kinase  dCTP, EC 2.7.1.23
   DCTP + NAD+ => DCDP + H+ + NADP+  (cytosol)
   Genes: k141_116_flag_1_multi_238_9835_len_263443_66

11. NAD kinase  dTTP, EC 2.7.1.23
   DTTP + NAD+ => DTDP + H+ + NADP+  (cytosol)
   Genes: k141_116_flag_1_multi_238_9835_len_263443_66

12. Phosphoribosylformylglycinamidine synthase, EC 6.3.5.3
   ATP + N2-Formyl-N1-(5-phospho-D-ribosyl)glycinamide + L-Glutamine + H2O => ADP + 2-(Formamido)-N1-(5-phospho-D-ribosyl)acetamidine + L-Glutamate + 2 H+ + Phosphate  (cytosol)
   Genes: k141_47_flag_0_multi_262_8308_len_37311_5 and k141_47_flag_0_multi_262_8308_len_37311_6 and k141_47_flag_0_multi_262_8308_len_37311_7

13. Phosphoribosylaminoimidazole synthetase, EC 6.3.3.1
   ATP + 2-(Formamido)-N1-(5-phospho-D-ribosyl)acetamidine => ADP + 5-amino-1-(5-phospho-D-ribosyl)imidazole + H+ + Phosphate  (cytosol)
   Genes: k141_47_flag_0_multi_262_8308_len_37311_9

14. Uricase, EC 1.7.3.3
   2 H2O + O2 + Urate => Allantoin + CO2 + Hydrogen peroxide  (cytosol)

Subsystem: Nucleotides and nucleic acids